One subsystem of AGORA2 Escherichia coli KTE184, a genome-scale metabolic model of Escherichia coli KTE184, version 2.01: 585 reactions and 112 genes.

1. Demand for ATP, Cytosolic
   ATP + H2O -> ADP + H+ + phosphate  (cytosol)

2. DNA replication
   -> DNA replication  (cytosol)
   Genes: unknown gene and (WP_001281242.1 or A13E_RS05495) and unknown gene and A13E_RS11080 and A13E_RS19735 and (A13E_RS20280 or WP_000059111.1) and unknown genes and A13E_RS10355 and A13E_RS01145 and A13E_RS14385 and A13E_RS01180 and (WP_000918827.1 or A13E_RS00980) and A13E_RS20285 and unknown gene and A13E_RS13505 and A13E_RS19125 and (A13E_RS18480 or A13E_RS0123230 or A13E_RS22550) and A13E_RS04475 and A13E_RS15960 and unknown gene and (WP_000072067.1 or A13E_RS20295)

3. Protein biosynthesis
   -> Protein biosynthesis  (cytosol)
   Genes: A13E_RS22235 and unknown gene and A13E_RS22275 and A13E_RS22240 and A13E_RS22120 and A13E_RS22265 and A13E_RS16035 and (A13E_RS18150 or A13E_RS02255) and A13E_RS22195 and A13E_RS22175 and A13E_RS08360 and A13E_RS22270 and A13E_RS22230 and A13E_RS17790 and A13E_RS21045 and A13E_RS22170 and A13E_RS22160 and A13E_RS08355 and A13E_RS22115 and A13E_RS07590 and unknown gene and A13E_RS20275 and A13E_RS11890 and A13E_RS14110 and A13E_RS08370 and A13E_RS13495 and (A13E_RS19120 or A13E_RS15235) and unknown gene and A13E_RS16730 and A13E_RS03290 and A13E_RS21040 and A13E_RS18855 and A13E_RS03545 and A13E_RS17775 and A13E_RS22285 and A13E_RS08755 and A13E_RS00195 and unknown gene and A13E_RS17490 and A13E_RS03980 and A13E_RS06035 and A13E_RS18865 and (WP_000004454.1 or A13E_RS22320) and A13E_RS20665 and A13E_RS12075 and A13E_RS07540 and A13E_RS15940 and A13E_RS22150 and A13E_RS11130 and A13E_RS22200 and A13E_RS17780 and A13E_RS00495 and A13E_RS22245 and A13E_RS22220 and A13E_RS22250 and A13E_RS18860 and A13E_RS03530 and A13E_RS22190 and A13E_RS08375 and A13E_RS16720 and A13E_RS21930 and A13E_RS22225 and (A13E_RS15240 or A13E_RS22260) and A13E_RS22155 and A13E_RS08365 and A13E_RS00390 and A13E_RS20670 and A13E_RS22180 and A13E_RS22165 and A13E_RS00985 and A13E_RS00200 and A13E_RS00395 and A13E_RS04525 and A13E_RS22205 and A13E_RS22210 and A13E_RS22215 and A13E_RS22185

4. RNA transcription
   -> RNA transcription  (cytosol)
   Genes: (A13E_RS00975 or WP_000437371.1) and A13E_RS18850 and A13E_RS05070 and A13E_RS22280 and A13E_RS01030 and A13E_RS03540 and (A13E_RS20270 or WP_000239730.1) and (A13E_RS00475 or WP_001031057.1) and A13E_RS18845 and unknown genes and A13E_RS03715 and unknown gene

Boundary reactions, cytosol, leaves the system: 4-Hydroxy-benzyl alcohol; 5-deoxyribose; 5-Methylthio-D-ribose; S-Adenosyl-4-methylthio-2-oxobutanoate; glycolaldehyde; Hydroquinone; Sodium; Biotin; 5-Deoxyadenosine; glycine betaine; KDO(2)-lipid IV(A) with laurate; [ThiS protein].

Boundary reactions, cytosol, both ways: 4,5-dihydroxy-2,3-pentanedione; Produced biomass; 5,6-Dimethylbenzimidazole; Sulfur; Thiocarboxy-[ThiS protein].

Boundary reactions, extracellular space, both ways: 1,5-Diaminopentane; 1-hydroxy S-ibuprofen; 1-hydroxy S-ibuprofen-glucuronide; 1-OH-midazolam-glucuronide; 1-OH-midazolam; 2-Dehydro-3-deoxy-D-gluconate; 2-Demethylmenaquinone 8; 2-hydroxy-atorvastatin-acid / ortho-hydroxy-atorvastatin acid; 2-hydroxy-atorvastatin-acyl-glucuronide; 2-hydroxy-atorvastatin-lactone / ortho-hydroxy-atorvastatin lactone; 2-hydroxy-atorvastatin-lactone-glucuronide; 2-hydroxy-S-ibuprofen; 2-hydroxy S-ibuprofen-glucuronide; 2-Hydroxyphenylacetate; 2-Oxobutanoate; 2-Hydroxycarbamazepine; 2-Hydroxy Carbamazepine Glucuronide; 2-Hydroxymetronidazole; 2-Hydroxymetronidazole Glucuronide; (3,4-dihydroxyphenyl)acetate; L-dopa; 3-hydroxy S-ibuprofen; 3-hydroxy S-ibuprofen-glucuronide; 3-Hydroxyphenylacetate; 3-methoxy-acetaminophen; 3-Hydroxycarbamazepine; 3-Hydroxy Carbamazepine Glucuronide; 3-Hydroxydesloratadine; 3-Hydroxydesloratadine Glucuronide; 3-Hydroxy N-Desethylamiodarone (3-Hydroxy_MDEA) (M8); 3-Hydroxy N-Desethylamiodarone Glucuronide (3-Hydroxy_MDEA_Glc) (M15); 3-Hydroxymorphinan; 3-Hydroxymorphinan O-Glucuronide; 4-Aminobutanoate; 4-Aminobenzoate; 4-Dehydroxytempol; 4-Dehydroxytempol 1-O-Glucuronide; 4-OH-midazolam-glucuronide; (4-hydroxyphenyl)acetaldehyde; 4-Hydroxydiclofenac; 4-Hydroxydiclofenac Glucuronide; 4-Hydroxybenzyl Ketoprofen; 4-Hydroxybenzyl Ketoprofen Glucuronide; 4-Hydroxy Levamisole (M1); 4-Hydroxy Levamisole Glucuronide; 4-Hydroxymethamphetamine; 4-Hydroxymethamphetamine Glucuronide; 4-Hydroxypropanolol; 4-Hydroxypropranolol Glucuronide; 4-Hydroxytriazolam; 4-Hydroxy Triazolam Glucuronide; 4-Hydroxyvoriconazole; 4-Hydroxyvoriconazole Glucuronide; 4-OH-midazolam; 5-Aminosalicylic Acid (Mesalamine); 5-Fluorouracil; 5-Methyltetrahydrofolate; 5-Hydroxy-Sulfapyridine; 5-Hydroxy-Sulfapyridine-O-Glucuronide; 5-hydroxy-fluvastatin; 5-hydroxy-fluvastatin-glucuronide; 6-beta-OH-gliclazide; 6-beta-OH-gliclazide-glucuronide; 6-hydroxy-fluvastatin; 6-hydroxy-fluvastatin-glucuronide; 7-Aminoclonazepam; 7-beta-OH-gliclazide; 7-beta-OH-gliclazide-glucuronide; 7-Dehydrochenodeoxycholate; 3alpha,12alpha-Dihydroxy-7-oxo-5beta-cholanate; 7-hydroxy-Efavirenz; 7-hydroxy-Efavirenz Glucuronide; 8,14-Dihydroxyefavirenz; 8,14-Dihydroxyefavirenz Glucuronide; 8-hydroxy-Efavirenz; 8-hydroxy-Efavirenz Glucuronide; chenodeoxycholate; L-cysteate(1-); N-Hydroxylated Phenacetin; N-Hydroxylated Phenacetin Glucuronide; R-6-Hydroxywarfarin; R-6-Hydroxywarfarin Glucuronate; R-7-Hydroxywarfarin; R-7-Hydroxy Warfarin Glucuronate; R-8-Hydroxywarfarin; R-8-Hydroxywarfarin Glucuronate; S-4-Hydroxywarfarin; S-4-Hydroxywarfarin Glucuronate; S-6-Hydroxywarfarin; S-6-Hydroxywarfarin Glucuronate; Acetate; N-Acetyl-5-Aminosalicylic Acid; Acetyl 4-Aminobenzoylglycine; Acetyl 4-Aminobenzoylglycine Glucuronide; Acetaldehyde; N-acetyl-D-glucosamine; N-Acetylisoniazid; acetaminophen/ paracetamol; Acetaminophen Glucuronide; Acetaminophen glucuronide; Adenosine; Adenosylcobalamin; 2-Oxoglutarate; D-alanine; L-alanine; L-alanyl-L-aspartate; L-alanyl-L-glutamine; L-alanyl-L-glutamate; L-alanylglycine; L-alanyl-L-histidine; L-alanyl-L-leucine; L-alanyl-L-threonine; Allantoin; 4-Hydroxyalprazolam; 4-Hydroxyalprazolam Glucuronide; Alpha-Hydroxyalprazolam; Alpha-Hydroxyalprazolam Glucuronide; Desmethylalfentanil (AM14); Desmethylalfentanil Glucuronide (AM14 Glucuronide); AM1c (cyclosporine); AM1c-glucuronide (cyclosporine); N-(4-Hydroxyphenyl)Propanamide (AM5); N-(4-Hydroxyphenyl)Propanamide Glucuronide (AM5 Glucuronide); Desmethylnoralfentanil (AM6); Desmethylnoralfentanil Glucuronide (AM6 Glucuronide); Amiodarone; Carboxylamiodarone (M12); Carboxylamiodarone Glucuronide (M19); Amiodarone Glucuronide (M16); 4-Aminobenzoylglycine; 4-Aminobenzoylglycine Glucuronide; Oxidation Product Of M3 M6; Amantadine M6 Glucuronide; 7-Amino Nitrozepam; L-arabinose; Arbutin; L-arginine; L-asparagine; arsenite; arsenate; L-aspartate; atorvastatin-acid; atorvastatin-acyl-glucuronide / G2; atorvastatin-ether-glucuronide -G1; atorvastatin-lactone; atorvastatin-lactone-ether-glucuronide / G3; (Bis-(P-Hydroxyphenyl)-Pyridyl-2-Methane; Bis-(P-Hydroxy-Phenyl)-Pyridyl-2-Methane Glucuronide; BILR 355; BILR M10.

Boundary reactions, extracellular space, both ways: BILR M12; BILR M14; BILR M15; BILR M16; BILR M7; Bosentan; Bosentan Glucuronide; Biotin; butanesulfonate; benzoate; Benzoic Acid Glucuronide; Benzamide; calcium(2+); S-carboxy ibuprofen; S-carboxy ibuprofen glucuronide; Cob(I)alamin; Cob(II)alamin; Carbamazepine; Carbamazepine Glucuronide; Cadmium; CD6168; CD6168 Glucuronide; cellobiose; L-cysteinylglycine; Chloramphenicol; Chloramphenicol 3-Glucuronide; Choline; Cholate; Citrate; Chloride; Celecoxib; Carboxycelecoxib; Carboxycelecoxib Glucuronide; Celecoxib Glucuronide; Clopidogrel Carboxylic Acid; Clopidogrel Acyl-Beta-D-Glucuronide; Carbon dioxide; Co2+; L-Carnitine; cerivastatin-M1; cerivastatin-M23; cytosine; crotonobetaine; Cu2+; cerivastatin-M1-glucuronide; cerivastatin-M23-glucuronide; Cyanate; Cytidine; Clonazepam; Deaminated Amiodarone (M5); Deaminated Amiodarone Glucuronide (M14); 2-deoxyadenosine; Diclofenac; Diclofenac Acyl Glucuronide; deoxycholic acid; Deoxycytidine; Di-N-Desethylamiodarone (DDEA); Di-N-Desethylamiodarone Glucuronide Conjugate (DDEA_Glc); Desmethylastemizole; Desmethylastemozole Glucuronide; Gemcitabine; 2,2-Difluorodeoxyuridine; glycochenodeoxycholate; Deoxyguanosine; 5,6-Dihydro-5-fluorouracil; 2,3-dihydroxicinnamic acid; 3-(2,3-Dihydroxyphenyl)propanoate; Digoxin; Digoxin 16-Glucuronide; Deoxyinosine; Deleobuvir; Deleobuvir Glucuronide; Dimethylamine; Dimethyl sulfide; Dimethyl sulfoxide; 5-O-Desmethyl Donepezil; 6-O-Desmethyldonepezil; Donepezil Metabolite M11; Donepezil Metabolite M12; Donepezil Metabolite M13; Donepezil Metabolite M14; Donepezil Metabolite M9; Etravarine Dihydroxylated (M4, M5, M6); Etravarine Dihydroxylated Glucuronide; Dihydroxyvoriconazole; Dihydroxyvoriconazole Glucuronide; Dopamine; 2-deoxy-D-ribose; Deoxyuridine; Dextrorphan; Dextrorphan O-Glucuronide; Efavirenz; Efavirenz Glucuronide; Eltrombopag; Eltrombopag Glucuronide (M2); Eltrombopag M3 (Glucuronide Conjugate); Eltrombopag M4 (Glucuronide Conjugate); Estradiol c; 17beta-estradiol 3-glucosiduronic acid; Estriol c; 16-Glucuronide-estriol; Estrone cytosol; estrone 3-glucosiduronic acid; Ethanolamine; ethanesulfonate; Ethanol; Ezetimibe; Ezetimibe Glucuronide; formaldehyde; 5-Fluorocytosine; Fe2+; Fe3+; Ferrichrome; Folate; Formate; D-Fructose; D-Fructuronate; L-Fucose 1-phosphate; Fumarate; fluvastatin; fluvstatin-glucuronide; des-isopropyl-dihydro-fluvastatin-tetranor; des-isopropyl-dihydro-fluvastatin-tetranor-glucuronide; D-Glucose 6-phosphate; D-Galactose; D-Galactarate; D-Galactonate; galactitol; D-Galacturonate; D-Glucosamine; gamma-butyrobetaine; glycocholate; glucuronide-conjugate of 3-methoxy-acetaminophen; D-glucose; D-gluconate; D-glucarate(2-); D-glucuronate; L-glutamine; Galantamine; Galantamine Glucuronide; L-glutamate; Glycine; Glycyl-L-asparagine; Glycyl-L-aspartate; glycine betaine; Glycerol; Glycerol 3-phosphate; glycolate; Gly-Cys; Glycyl-L-glutamine.

Boundary reactions, extracellular space, both ways: Glycyl-L-glutamate; Glycylleucine; Glycyl-L-methionine; Glycylphenylalanine; Glycylproline; Glycyl-L-tyrosine; Gemfibrozil; Gemfibrozil 1-O-Beta-Glucuronide; Gemfibrozil M1 (4-Ring Hydroxylated Metabolite); Gemfibrozil M2 (Benzyl Alcohol Metabolite); Gemfibrozil M3 (Benzoic Acid Metabolite); M3 Glucuronide; M2 Glucuronide; M1 Glucuronide; Guanosine; glucuronide-thiomethyl-acetaminophen conjugate; proton; Hydrogen; Water; Hexadecanoate (n-C16:0); hexanesulfonate; Hg2+; L-histidine; Hesperetin; Hesperetin 3,7-Diglucuronide; Hesperetin 3-O-Glucuronide (Aglycone Of Hesperidin); Hesperetin 3-O-Sulfate; Hesperetin 3-O-Glucuronide 7-Sulfate; Hesperetin 7-O-Glucuronide (Aglycone Of Hesperidin); Hesperetin 7-O-Sulfate; Hesperetin 7-O-Glucuronide 3-Sulfate; Hypoxanthine; ibuprofen-S; ibuprofen acyl glucuronide; L-Idonate; L-isoleucine; Indomethacin; Indomethacin Glucuronide; indole-3-acetate; Indole; Inosine; Indinavir; Indanyl Glucuronide M1; Isethionic acid; Isoniazid; Isosorbide 5-Mononitrate; Isosorbide 5-Mononitrate 2-Beta-D-Glucuronide; potassium; Ketoprofen (2-(3-Benzoylphenyl)Propionic Acid); Ketoprofen Glucuronide; D-lactate; L-lactate; Lactulose; Lactose; L-leucine; Losartan-E3174/ losartan-M6; Losartan; Losartan-N1-glucuronide; Losartan-M4 (glucuronide derivative); Losartan-N2-glucuronide / Losartan-M7; L-lysine; L-malate; Maltose; Maltohexaose; maltotriose; D-Mannose; D-Mannose 6-phosphate; mannotriose (beta-1,4); Midazolam; Midazolam Glucuronide; Midazolam-Glucuronide; Melibiose; methanol; D-Methionine; L-methionine; L-methionyl-L-alanine; L-methionine-R-sulfoxide; L-Methionine Sulfoxide; magnesium; Misonidazole; Misonidazole Glucuronide; Mn2+; D-Mannitol; 3-(n-Morpholino)Propanesulfonic Acid; Menaquinone 7; Menaquinone 8; Morphine; Morphine 3-Glucuronide; Morphine 6-Glucuronide; methanesulfonate; Metronidazole; Metronidazole Beta-D-Glucuronide; Sodium; Nicotinate; Nicotinamide; Nitrosochloramphenicol; Ammonium; NMN; Nitrite; Nitrate; Nisoldipine (M5); Nisoldipine (M5) Glucuronide; Norverapamil; Norverapamil Glucuronide; Nitrazepam, Benzalin, Neozepam; O2; octadecanoate (n-C18:0); O-Desmethylepigalantamine; O-Desmethylepigalantamine Glucuronide; O-Desmethylgalantamine; O-Desmethylgalantamine Glucuronide; Etravarine Monohydroxylated (M1, M2, M3); Etravarine Monohydroxylated Glucuronide (M7); P-Hydroxyphenobarbital; Phenobarbital O-Glucuronide; Ornithine; oxalate(2-); phenylacetate; Lead; p-Cresol; L-phenylalanine; Protoheme; p-hydroxyphenylpropionic acid; 3-(3-Hydroxyphenyl)Propionate Glucuronide; Phenacetin Glucuronide; hydrogenphosphate; Pimelate; (R)-Pantothenate; Propionate; Diphosphate; Phenylpropanoate; L-proline; Probenecid; Probenecid Acyl Beta-D-Glucuronide; Prontosil; Prontosil Glucuronide; Propranolol; Propranolol Glucuronide; Paroxetine Mi; Paroxetine Mii; Paroxetine Mii Glucuronide; Paroxetine Mi Glucuronide; Putrescine; pitavastatin; pitavastatin-glucuronide; pravastatin; pravastatin glucuronide; Pyridoxamine; Pyridoxal; Pyridoxine.

Boundary reactions, extracellular space, both ways: R406; Lactam N-Glucuronide Of R406; R529; Glucuronide R529; R788 (Fostamatinib); Regorafenib; regorafenib-N-ß-glucuronide; Repaglinide; Repaglinide Acyl-Beta-D-Glucuronide; D-ribose; Riboflavin; L-Rhamnose; SKF 104557 (N-Despropyl Ropinirole); SKF 104557 Carbamyl Glucuronide; SKF 96990; SKF 96990 Glucuronide; Hydroxy Ropinirole; SKF 89124 Glucuronide; rosuvastatin; rosuvastatin-glucuronide; Salicin; Sb-611855 (Intermediate Of M3); Sb_Y (Intermediate Of M4); D-glucitol; SCH 488128; SCH 57871; SCH 57871 Glucuronide; selenate; selenite; D-serine; L-serine; Nw 1689 (N-Dealkylated Safinamide); Nw 1689 Acyl Glucuronide; Sulfathiazole; Sulfathiazole Glucuronide; Siroheme; simvastatin-acyl-glucuronide; 2-Sulfamoylacetylphenol; 2-Sulfamoylacetylphenol Glucuronide; simvastatin dihydroxy acid form; SN-38; SN38 glucuronide; sulfate; Spermidine; Sulfinpyrazone; Sulfinpyrazone Glucuronide; Sulfinpyrazone Sulfone; Sulfinpyrazone Sulfone Glucuronide; Sitagliptin; Sitagliptin M3 (Ether Glucuronide Conjugate Of A Hydroxylated Derivative); Sitagliptin M4 (N-Carbomyl Glucuronide Conjugate); Stachyose; Succinate; Sucrose; sulfoacetate; D-Tagaturonate; N-(2-Methyl-3-Chlorophenyl)-Anthranilic Acid; Taurine; taurocholate; taurochenodeoxycholate; Taurodeoxycholic acid; Troglitazone; Troglitazone Glucuronide; 5,6,7,8-Tetrahydrofolate; Thiamin; L-threonine; thiomethyl-sulphoxide-conjugate-acetaminophen; Thymidine; Tolfenamic Acid; Tolfenamic Acid 1A; Tolfenamic Acid 1B; Tolfenamic Acid 1X; Tolfenamic Acid 2; Tolfenamic Acid 2A; Tolfenamic Acid 3; Tolfenamic Acid 4; N-(2-Hydroxymethyl-3-Chlorophenyl)-Anthranilic Acid; N-(2-Hydroxymethyl-3-Chloro-4-Hydroxyphenyl)-Anthranilic Acid; N-(2-Formyl-3-Chlorophenyl) Anthranilic Acid; N-(2-Methyl-3- Chloro-4-Hydroxyphenyl)-Anthranilic Acid; Tolfenamic Acid M4A; N-(2-Methyl-3-Chloro-5-Hydroxyphenyl)-Anthranilic Acid; Tolfenamic Acid M5A; Tolfenamic Acid M5B; N-(2-Carboxy-3-Chlorophenyl)-Anthranilic Acid; N-(2-Methyl-3-Chloro-4-Metoxyphenyl)-Anthranilic Acid; Telmisartan; Telmisartan Glucuronide; trimethylamine; thiomethyl-conjugate-acetaminophen; Trimethylamine N-oxide; Tolcapone; Tolcapone N-Acetyl Amino Metabolite; Tolcapone N-Acetyl Amino Glucuronide; Tolcapone Amine Derivative; Tolcapone Amine Glucuronide; Tolcapone 3-Beta-D-Glucuronide; Tempol 1-O-Glucuronide And 4-O-Glucoside; Tempol 4-O-Glucoside; Tempol 4-O-Glucuronide; Tempol Hydroxylamine; Trehalose; L-tryptophan; thiomethyl-sulphoxide-acetaminophen-glucuronide; thiosulfate(2-); tetradecanoate (n-C14:0); L-tyrosine; uracil; Uridine; L-valine; Xanthine; xanthosine; aldehydo-D-xylose; Zinc.

Subsystem: Exchange/demand reaction